Inositol phosphate metabolism in an organism or community that the file does not name
Subsystem of iCZ843_H_2 (abzuniga22/gem3), a genome-scale metabolic model of an organism or community that the file does not name. It holds 10 reactions and 5 genes.
The model file names no subsystems; reactions are grouped by the subsystem or pathway that their identifiers have in BiGG, VMH, KEGG or MetaCyc, so a group may be only a fragment of its pathway.

1. inositol-tetrakisphosphate 1-kinase (ITK1K)
   ATP + H+ + 1D-myo-Inositol 3,4,5,6-tetrakisphosphate => ADP + 1D-myo-Inositol 1,3,4,5,6-pentakisphosphate  (cytoplasm)
   Genes: genemark_Scaffold_1014-abinit-gene-0.15

2. inositol-tetrakisphosphate 5-kinase (ITKK)
   ATP + H+ + 1D-myo-Inositol 1,3,4,6-tetrakisphosphate => ADP + 1D-myo-Inositol 1,3,4,5,6-pentakisphosphate  (cytoplasm)
   Genes: genemark_Scaffold_1858-abinit-gene-0.6

3. inositol-tetrakisphosphate 1-kinase (ITKPK)
   ATP + 1D-myo-Inositol 1,3,4-trisphosphate => ADP + H+ + 1D-myo-Inositol 1,3,4,5-tetrakisphosphate  (cytoplasm)
   Genes: genemark_Scaffold_1014-abinit-gene-0.15

4. D-myo-Inositol 1,3,4,5-tetrakisphosphate 3-phosphohydrolase (MITKP)
   H2O + 1D-myo-Inositol 1,3,4,5-tetrakisphosphate => 1D-myo-Inositol 1,4,5-trisphosphate + Phosphate  (cytoplasm)

5. ATP:1D-myo-inositol-1,4,5-trisphosphate 6-phosphotransferase (AMITP)
   ATP + 1D-myo-Inositol 1,4,5-trisphosphate => ADP + H+ + 1D-myo-Inositol 1,4,5,6-tetrakisphosphate  (cytoplasm)
   Genes: genemark_Scaffold_1858-abinit-gene-0.6

6. ATP:1D-myo-Inositol 1,4,5,6-tetrakisphosphate phosphotransferase (AMITKP)
   ATP + H+ + 1D-myo-Inositol 1,4,5,6-tetrakisphosphate => ADP + 1D-myo-Inositol 1,3,4,5,6-pentakisphosphate  (cytoplasm)
   Genes: genemark_Scaffold_1858-abinit-gene-0.6

7. myo-inositol-3-phosphate synthase (g6p-A) (MI3PSA)
   alpha-D-glucose 6 phosphate => 1D-myo-Inositol 3-phosphate  (cytoplasm)
   Genes: maker_Scaffold_1520-augustus-gene-0.41

8. 1D-myo-Inositol 3-phosphate phosphohydrolase (MI3PP), EC 3.1.3.25
   H2O + 1D-myo-Inositol 3-phosphate => myo-Inositol + Phosphate  (cytoplasm)
   Genes: (maker_Scaffold_240-augustus-gene-0.238) or (maker_Scaffold_117-snap-gene-0.87)

9. myo-inositol-3-phosphate synthase (g6p-B) (MI3PSB), EC 5.5.1.4
   beta-D-glucose 6-phosphate => 1D-myo-Inositol 3-phosphate  (cytoplasm)
   Genes: maker_Scaffold_1520-augustus-gene-0.41

10. 1D-myo-Inositol 4-phosphate phosphohydrolase (MI4PP), EC 3.1.3.25
   H2O + 1D-myo-Inositol 4-phosphate => myo-Inositol + Phosphate  (cytoplasm)
   Genes: (maker_Scaffold_240-augustus-gene-0.238) or (maker_Scaffold_117-snap-gene-0.87)

Genes: genemark_Scaffold_1858-abinit-gene-0.6, genemark_Scaffold_1014-abinit-gene-0.15, maker_Scaffold_240-augustus-gene-0.238, maker_Scaffold_117-snap-gene-0.87, maker_Scaffold_1520-augustus-gene-0.41